One subsystem of EMBL GEMs Pyramidobacter piscolens W5455, a genome-scale metabolic model of Pyramidobacter piscolens W5455: 3 reactions and 1 gene.
The model file names no subsystems; reactions are grouped by the subsystem or pathway that their identifiers have in BiGG, VMH, KEGG or MetaCyc, so a group may be only a fragment of its pathway.

1. 2 Methylprop 2 enoyl CoA  2 Methylbut 2 enoyl CoA, EC 4.2.1.17
   H2O + Trans-2-Methylbut-2-enoyl-CoA <=> (S)-3-Hydroxy-2-methylbutyryl-CoA  (cytosol)

2. 3 hydroxyacyl CoA dehydrogenase  2 Methylacetoacetyl CoA, EC 1.1.1.35
   NAD+ + (S)-3-Hydroxy-2-methylbutyryl-CoA <=> H+ + NADH + 2-Methyl-3-acetoacetyl-CoA  (cytosol)

3. 2-Methylacetyl-CoA thiolase, EC 2.3.1.9
   CoA + 2-Methyl-3-acetoacetyl-CoA => Acetyl-CoA + Propanoyl-CoA  (cytosol)
   Genes: WP_009165453.1

Subsystem: Valine, leucine and isoleucine degradation